Butanoate metabolism in an organism or community that the file does not name
Subsystem of rk_E_siliculosus (natJimenez/eukaryo_methods), a genome-scale metabolic model of an organism or community that the file does not name. It holds 4 reactions and 5 genes.
The model file names no subsystems; reactions are grouped by the subsystem or pathway that their identifiers have in BiGG, VMH, KEGG or MetaCyc, so a group may be only a fragment of its pathway.

reaction | equation | compartment | EC | gene rule | PMID
MNXR147173: Butanoate:CoA ligase (AMP-forming) | ATP + CoA + Butanoic acid <-> Diphosphate + AMP + Butanoyl-CoA | system | 6.2.1.2 | CBJ28329.1 | -
MNXR95136: Acetoacetate:CoA ligase (AMP-forming) | ATP + CoA + Acetoacetate <-> Diphosphate + AMP + Acetoacetyl-CoA | system | 6.2.1.16 | CBJ28028.1 | -
MNXR100626: 2-Hydroxyglutarate:(acceptor) 2-oxidoreductase | FAD + 2-Hydroxyglutarate <-> 2-Oxoglutarate + FADH2 | system | 1.1.99.2 | CBN74797.1 | -
MNXR145015: 4-hydroxybutanoate:NADP+ oxidoreductase | NADP+ + 4-Hydroxybutanoic acid <-> NADPH + H+ + Succinate semialdehyde | system | 1.1.1.- | CBJ30588.1 or CBJ48294.1 | -

Genes: CBJ28329.1, CBJ28028.1, CBN74797.1, CBJ30588.1, CBJ48294.1